Tetrahydrobiopterin metabolism in Streptococcus agalactiae GB00557
Subsystem of AGORA2 Streptococcus agalactiae GB00557, a genome-scale metabolic model of Streptococcus agalactiae GB00557, version 2.01. It holds 4 reactions and 4 genes.

1. GTP Cyclohydrolase I, EC 3.5.4.16
   GTP + Water => 7,8-dihydroneopterin 3-triphosphate(4-) + Formate + proton  (cytosol)
   Genes: 1154920.3.196_1.peg
   Rhea 17476; KEGG R00424; MetaNetX MNXR100453

2. Tetrahydrobiopterin-4A-Carbinolamine Dehydratase
   4a-hydroxytetrahydrobiopterin => 6,7-dihydrobiopterin + Water  (cytosol)
   Genes: WP_000403410.1
   MetaNetX MNXR104802

3. 6, 7-Dihydropteridine Reductase, EC 1.5.1.34
   6,7-dihydrobiopterin + proton + Nicotinamide adenine dinucleotide - reduced => Nicotinamide adenine dinucleotide + 5,6,7,8-tetrahydrobiopterin  (cytosol)
   Genes: SAG0329_RS117100 or SAG0329_RS115850
   MetaNetX MNXR97436

4. NADPH:6, 7-Dihydropteridine Oxidoreductase Ec:1.5.1.34
   6,7-dihydrobiopterin + proton + Nicotinamide adenine dinucleotide phosphate - reduced => Nicotinamide adenine dinucleotide phosphate + 5,6,7,8-tetrahydrobiopterin  (cytosol)
   Genes: SAG0329_RS115850 or SAG0329_RS117100
   MetaNetX MNXR105334